One subsystem of Bacteroides vulgatus ERR1022358 (petemeng/metagenomics-best-practices), a genome-scale metabolic model of an organism or community that the file does not name: 12 reactions.
The model file names no subsystems; reactions are grouped by the subsystem or pathway that their identifiers have in BiGG, VMH, KEGG or MetaCyc, so a group may be only a fragment of its pathway.

1. 2-Oxobutanoate diffusion extracellular to periplasm
   2-Oxobutanoate [extracellular space] <=> 2-Oxobutanoate [periplasm]

2. N-acetylneuraminate diffusion extracellular to periplasm
   N-acetylneuraminate [extracellular space] <=> N-acetylneuraminate [periplasm]

3. Adenosine diffusion extracellular to periplasm
   Adenosine [extracellular space] <=> Adenosine [periplasm]

4. benzoate diffusion extracellular to periplasm
   benzoate [extracellular space] <=> benzoate [periplasm]

5. chromate diffusion extracellular to periplasm
   chromate [extracellular space] <=> chromate [periplasm]

6. L-alanyl-L-histidine diffusion extracellular to periplasm
   L-alanyl-L-histidine [extracellular space] <=> L-alanyl-L-histidine [periplasm]

7. L-alanyl-L-leucine diffusion extracellular to periplasm
   L-alanyl-L-leucine [extracellular space] <=> L-alanyl-L-leucine [periplasm]

8. L-alanyl-L-threonine diffusion extracellular to periplasm
   L-alanyl-L-threonine [extracellular space] <=> L-alanyl-L-threonine [periplasm]

9. Glycyl-L-glutamine diffusion extracellular to periplasm
   Glycyl-L-glutamine [extracellular space] <=> Glycyl-L-glutamine [periplasm]

10. Glycyl-L-glutamate diffusion extracellular to periplasm
   Glycyl-L-glutamate [extracellular space] <=> Glycyl-L-glutamate [periplasm]

11. Glycyl-L-methionine diffusion extracellular to periplasm
   Glycyl-L-methionine [extracellular space] <=> Glycyl-L-methionine [periplasm]

12. Glycylphenylalanine diffusion extracellular to periplasm
   Glycylphenylalanine [extracellular space] <=> Glycylphenylalanine [periplasm]

Subsystem: Transport, Outer Membrane